KBase model GCF_000309885.1: Reactions with no subsystem (part 1 of 2)
Organism: Thermus oshimai JL-2
198 reactions and 171 genes.

1. FACOAL160(ISO), EC 6.2.1.3
   ATP + CoA + fa6 → PPi + AMP + fa6coa  (cytosol)
   Genes: THEOS_RS08775 and THEOS_RS08270 and THEOS_RS06900 and THEOS_RS08855 and THEOS_RS07625

2. isohexadecanoyl-1-acylglycerol-3-phosphate O-acyltransferase, EC 2.3.1.51
   fa6coa + 1-isohexadecanoyl-sn-glycerol 3-phosphate → CoA + H+ + 1,2-diisohexadecanoyl-sn-glycerol 3-phosphate  (cytosol)
   Genes: THEOS_RS02450

3. isohexadecanoyl-phosphatidate cytidylyltransferase, EC 2.7.7.41
   CTP + 1,2-diisohexadecanoyl-sn-glycerol 3-phosphate ⇌ PPi + H+ + CDP-1,2-diisohexadecanoylglycerol  (cytosol)
   Genes: THEOS_RS06620

4. isohexadecanoyl-Diacylglycerol kinase, EC 2.7.1.107
   ATP + 1,2-Diisohexadecanoyl-sn-glycerol ⇌ ADP + 1,2-diisohexadecanoyl-sn-glycerol 3-phosphate  (cytosol)
   Genes: THEOS_RS05755

5. isohexadecanoyl-glycerol-3-phosphate O-acyltransferase, EC 2.3.1.15
   Glycerol-3-phosphate + fa6coa → CoA + 1-isohexadecanoyl-sn-glycerol 3-phosphate  (cytosol)
   Genes: plsY and plsX

6. 14-methyl-pentadecanoyl-ACP:[acyl-carrier-protein] transferase, EC 2.3.1.0
   CoA + 2 H+ + 14-methyl-pentadecanoyl-ACP ⇌ fa6coa + ACP  (cytosol)
   Genes: fabD

7. [Acyl-carrier-protein] acetyltransferase
   CoA + Myristoyl-ACP ⇌ Myristoyl-CoA + ACP  (cytosol)
   Genes: fabD

8. myristoyl-glycerol-3-phosphate O-acyltransferase, EC 2.3.1.15
   Glycerol-3-phosphate + Myristoyl-CoA → CoA + 1-tetradecanoyl-sn-glycerol 3-phosphate  (cytosol)
   Genes: plsY and plsX

9. myristoyl-1-acylglycerol-3-phosphate O-acyltransferase, EC 2.3.1.51
   H+ + Myristoyl-CoA + 1-tetradecanoyl-sn-glycerol 3-phosphate → CoA + 1,2-ditetradecanoyl-sn-glycerol 3-phosphate  (cytosol)
   Genes: THEOS_RS02450

10. stearyl-ACP:[acyl-carrier-protein] transferase, EC 2.3.1.3
   CoA + H+ + Octodecanoyl-ACP ⇌ strcoa + ACP  (cytosol)
   Genes: fabD

11. stearoyl-1-acylglycerol-3-phosphate O-acyltransferase, EC 2.3.1.51
   H+ + strcoa + 1-octadecanoyl-sn-glycerol 3-phosphate → CoA + 1,2-dioctadecanoyl-sn-glycerol 3-phosphate  (cytosol)
   Genes: THEOS_RS02450

12. 13-methyl-tetra-decanoyl-ACP:[acyl-carrier-protein] transferase, EC 2.3.1.0
   CoA + 2 H+ + 13-methyl-tetra-decanoyl-ACP ⇌ fa3coa + ACP  (cytosol)
   Genes: fabD

13. isopentadecanoyl-glycerol-3-phosphate O-acyltransferase, EC 2.3.1.15
   Glycerol-3-phosphate + fa3coa → CoA + 1-isopentadecanoyl-sn-glycerol 3-phosphate  (cytosol)
   Genes: plsY and plsX

14. isopentadecanoyl-1-acylglycerol-3-phosphate O-acyltransferase, EC 2.3.1.51
   fa3coa + 1-isopentadecanoyl-sn-glycerol 3-phosphate → CoA + H+ + 1,2-diisopentadecanoyl-sn-glycerol 3-phosphate  (cytosol)
   Genes: THEOS_RS02450

15. isopentadecanoyl-Diacylglycerol kinase, EC 2.7.1.107
   ATP + 1,2-Diisopentadecanoyl-sn-glycerol ⇌ ADP + 1,2-diisopentadecanoyl-sn-glycerol 3-phosphate  (cytosol)
   Genes: THEOS_RS05755

16. isopentadecanoyl-phosphatidate cytidylyltransferase, EC 2.7.7.41
   CTP + 1,2-diisopentadecanoyl-sn-glycerol 3-phosphate ⇌ PPi + H+ + CDP-1,2-diisopentadecanoylglycerol  (cytosol)
   Genes: THEOS_RS06620

17. 2-methylbutanoyl-CoA:[acyl-carrier-protein] transferase, EC 2.3.1.0
   2-Methylbutyryl-CoA + ACP ⇌ CoA + H+ + 2-methylbutyryl-ACP  (cytosol)
   Genes: fabD

18. 4-methyl-3-oxo-hexanoyl-ACP:malonyl-[acyl-carrier-protein] C-acyltransferase (decarboxylating), EC 2.3.1.0
   Malonyl-acyl-carrierprotein- + 2-methylbutyryl-ACP → CO2 + ACP + 4-methyl-3-oxo-hexanoyl-ACP  (cytosol)
   Genes: fabF and THEOS_RS03325

19. 2-methylpropionyl-CoA:[acyl-carrier-protein] transferase, EC 2.3.1.0
   Isobutyryl-CoA + ACP ⇌ CoA + H+ + isobutyryl-ACP  (cytosol)
   Genes: fabD

20. 2-methylpropionyl-ACP:malonyl-[acyl-carrier-protein] C-acyltransferase (decarboxylating), EC 2.3.1.0
   Malonyl-acyl-carrierprotein- + isobutyryl-ACP → CO2 + ACP + 4-methyl-3-oxo-pentanoyl-ACP  (cytosol)
   Genes: fabF and THEOS_RS03325

21. 14-methyl-hexa-decanoyl-ACP:[acyl-carrier-protein] transferase, EC 2.3.1.0
   CoA + 2 H+ + 14-methyl-hexa-decanoyl-ACP ⇌ fa12coa + ACP  (cytosol)
   Genes: fabD

22. anteisoheptadecanoyl-1-acylglycerol-3-phosphate O-acyltransferase, EC 2.3.1.51
   fa12coa + 1-anteisoheptadecanoyl-sn-glycerol 3-phosphate → CoA + H+ + 1,2-dianteisoheptadecanoyl-sn-glycerol 3-phosphate  (cytosol)
   Genes: THEOS_RS02450

23. anteisoheptadecanoyl-Diacylglycerol kinase, EC 2.7.1.107
   ATP + 1,2-Dianteisoheptadecanoyl-sn-glycerol ⇌ ADP + 1,2-dianteisoheptadecanoyl-sn-glycerol 3-phosphate  (cytosol)
   Genes: THEOS_RS05755

24. anteisoheptadecanoyl-phosphatidate cytidylyltransferase, EC 2.7.7.41
   CTP + 1,2-dianteisoheptadecanoyl-sn-glycerol 3-phosphate ⇌ PPi + H+ + CDP-1,2-dianteisoheptadecanoylglycerol  (cytosol)
   Genes: THEOS_RS06620

25. anteisoheptadecanoyl-CDPdiacylglycerol:sn-glycerol-3-phosphate 3-phosphatidyltransferase, EC 2.7.8.5
   Glycerol-3-phosphate + CDP-1,2-dianteisoheptadecanoylglycerol → CMP + Dianteisoheptadecanoylphosphatidylglycerophosphate  (cytosol)

26. anteisoheptadecanoyl-Phosphatidylglycerophosphate phosphohydrolase, EC 3.1.3.27
   H2O + Dianteisoheptadecanoylphosphatidylglycerophosphate → Phosphate + H+ + Dianteisoheptadecanoylphosphatidylglycerol  (cytosol)

27. anteisoheptadecanoyl-cardiolipin synthase
   2 Dianteisoheptadecanoylphosphatidylglycerol → Glycerol + Anteisoheptadecanoylcardiolipin (B. subtilis)  (cytosol)

28. GramNegativeBiomass auto biomass
   35.5403 H2O + 40.1102 ATP + 0.00309647 NAD + 0.00309647 NADP + 0.00309647 CoA + 0.00309647 FAD + 0.00309647 Pyridoxal phosphate + 0.00309647 S-Adenosyl-L-methionine + 0.219088 L-Glutamate + 0.00309647 Heme + 0.00309647 Mn2+ + 0.50987 Glycine + 0.00309647 Zn2+ + 0.427934 L-Alanine + 0.135407 GTP + 0.285438 L-Lysine + 0.200831 L-Aspartate + 0.00309647 GSH + 0.00309647 Sulfate + 0.246697 L-Arginine + 0.0841036 CTP + 0.219088 L-Glutamine + 0.179456 L-Serine + 0.00309647 TPP + 0.00309647 Cu2+ + 0.127801 L-Methionine + 0.0908319 UTP + 0.00309647 Ca2+ + 0.0472019 L-Tryptophan + 0.154519 L-Phenylalanine + 0.120677 L-Tyrosine + 0.0761465 L-Cysteine + 0.00309647 Tetrahydrofolate + 0.00309647 Cl- + 0.375389 L-Leucine + 0.010059 dATP + 0.00309647 Putrescine + 0.0792636 L-Histidine + 0.184355 L-Proline + 0.200831 L-Asparagine + 0.00309647 Co2+ + 0.352233 L-Valine + 0.211073 L-Threonine + 0.00309647 Calomide + 0.00309647 10-Formyltetrahydrofolate + 0.00309647 K+ + 0.00309647 Riboflavin + 0.0219761 dGTP + 0.00309647 Mg + 0.00309647 Spermidine + 0.241799 L-Isoleucine + 0.00309647 5-Methyltetrahydrofolate + 0.0219761 dCTP + 0.010059 TTP + 0.00309647 Siroheme + 0.0250106 Bactoprenyl diphosphate + 0.00309647 Fe2+ + 0.00309647 fe3 + 0.00309647 ACP + 0.00309647 2-Demethylmenaquinone 8 + 0.0250106 core oligosaccharide lipid A + 0.00309647 Menaquinone 8 + 0.010648 phosphatidylethanolamine dioctadecanoyl + 0.010648 Phosphatidylglycerol dioctadecanoyl + 0.00309647 Ubiquinone-8 + 0.0250106 Peptidoglycan polymer (n subunits) + 0.010648 Diisoheptadecanoylphosphatidylethanolamine + 0.010648 Dianteisoheptadecanoylphosphatidylethanolamine + 0.010648 Diisoheptadecanoylphosphatidylglycerol + 0.010648 Dianteisoheptadecanoylphosphatidylglycerol + 0.010648 Stearoylcardiolipin (B. subtilis) + 0.010648 Isoheptadecanoylcardiolipin (B. subtilis) + 0.010648 Anteisoheptadecanoylcardiolipin (B. subtilis) + Protein biosynthesis + DNA replication + RNA transcription → 40 ADP + 39.9969 Phosphate + 0.484588 PPi + 40 H+ + 0.00309647 Dimethylbenzimidazole + 0.00309647 Cobinamide + Biomass + 0.00309647 apo-ACP + 0.0250106 Peptidoglycan polymer (n-1 subunits)  (cytosol)

29. Peptidoglycan subunit synthesis
   Undecaprenyl-diphospho-N-acetylmuramoyl--N-acetylglucosamine-L-ala-D-glu-meso-2-6-diaminopimeloyl-D-ala-D-ala + Peptidoglycan polymer (n-1 subunits) ⇌ Bactoprenyl diphosphate + Peptidoglycan polymer (n subunits)  (cytosol)
   Genes: THEOS_RS05985

30. anteisoheptadecanoyl-CDPdiacylglycerol-serine O-phosphatidyltransferase, EC 2.7.8.8
   L-Serine + CDP-1,2-dianteisoheptadecanoylglycerol → CMP + 2 H+ + Dianteisoheptadecanoylphosphatidylserine  (cytosol)

31. anteisoheptadecanoyl-phosphatidylserine decarboxylase, EC 4.1.1.65
   2 H+ + Dianteisoheptadecanoylphosphatidylserine → CO2 + Dianteisoheptadecanoylphosphatidylethanolamine  (cytosol)

32. anteisoheptadecanoyl-glycerol-3-phosphate O-acyltransferase, EC 2.3.1.15
   Glycerol-3-phosphate + fa12coa → CoA + 1-anteisoheptadecanoyl-sn-glycerol 3-phosphate  (cytosol)
   Genes: plsY and plsX

33. 12-methyl-tetra-decanoyl-ACP:[acyl-carrier-protein] transferase, EC 2.3.1.0
   CoA + 2 H+ + 12-methyl-tetra-decanoyl-ACP ⇌ fa4coa + ACP  (cytosol)
   Genes: fabD

34. anteisopentadecanoyl-glycerol-3-phosphate O-acyltransferase, EC 2.3.1.15
   Glycerol-3-phosphate + fa4coa → CoA + 1-anteisopentadecanoyl-sn-glycerol 3-phosphate  (cytosol)
   Genes: plsY and plsX

35. anteisopentadecanoyl-1-acylglycerol-3-phosphate O-acyltransferase, EC 2.3.1.51
   fa4coa + 1-anteisopentadecanoyl-sn-glycerol 3-phosphate → CoA + H+ + 1,2-dianteisopentadecanoyl-sn-glycerol 3-phosphate  (cytosol)
   Genes: THEOS_RS02450

36. anteisopentadecanoyl-phosphatidate cytidylyltransferase, EC 2.7.7.41
   CTP + 1,2-dianteisopentadecanoyl-sn-glycerol 3-phosphate ⇌ PPi + H+ + CDP-1,2-dianteisopentadecanoylglycerol  (cytosol)
   Genes: THEOS_RS06620

37. anteisopentadecanoyl-Diacylglycerol kinase, EC 2.7.1.107
   ATP + 1,2-Dianteisopentadecanoyl-sn-glycerol ⇌ ADP + 1,2-dianteisopentadecanoyl-sn-glycerol 3-phosphate  (cytosol)
   Genes: THEOS_RS05755

38. 12-methyl-tridecanoyl-ACP:[acyl-carrier-protein] transferase, EC 2.3.1.0
   CoA + 2 H+ + 12-methyl-tridecanoyl-ACP ⇌ fa1coa + ACP  (cytosol)
   Genes: fabD

39. isotetradecanoyl-1-acylglycerol-3-phosphate O-acyltransferase, EC 2.3.1.51
   fa1coa + 1-isotetradecanoyl-sn-glycerol 3-phosphate → CoA + H+ + 1,2-diisotetradecanoyl-sn-glycerol 3-phosphate  (cytosol)
   Genes: THEOS_RS02450

40. isotetradecanoyl-phosphatidate cytidylyltransferase, EC 2.7.7.41
   CTP + 1,2-diisotetradecanoyl-sn-glycerol 3-phosphate ⇌ PPi + H+ + CDP-1,2-diisotetradecanoylglycerol  (cytosol)
   Genes: THEOS_RS06620

41. isotetradecanoyl-Diacylglycerol kinase, EC 2.7.1.107
   ATP + 1,2-Diisotetradecanoyl-sn-glycerol ⇌ ADP + 1,2-diisotetradecanoyl-sn-glycerol 3-phosphate  (cytosol)
   Genes: THEOS_RS05755

42. isotetradecanoyl-glycerol-3-phosphate O-acyltransferase, EC 2.3.1.15
   Glycerol-3-phosphate + fa1coa → CoA + 1-isotetradecanoyl-sn-glycerol 3-phosphate  (cytosol)
   Genes: plsY and plsX

43. 15-methyl-hexa-decanoyl-ACP:[acyl-carrier-protein] transferase, EC 2.3.1.0
   CoA + 2 H+ + 15-methyl-hexa-decanoyl-ACP ⇌ fa11coa + ACP  (cytosol)
   Genes: fabD

44. isoheptadecanoyl-glycerol-3-phosphate O-acyltransferase, EC 2.3.1.15
   Glycerol-3-phosphate + fa11coa → CoA + 1-isoheptadecanoyl-sn-glycerol 3-phosphate  (cytosol)
   Genes: plsY and plsX

45. isoheptadecanoyl-1-acylglycerol-3-phosphate O-acyltransferase, EC 2.3.1.51
   fa11coa + 1-isoheptadecanoyl-sn-glycerol 3-phosphate → CoA + H+ + 1,2-diisoheptadecanoyl-sn-glycerol 3-phosphate  (cytosol)
   Genes: THEOS_RS02450

46. isoheptadecanoyl-Diacylglycerol kinase, EC 2.7.1.107
   ATP + 1,2-Diisoheptadecanoyl-sn-glycerol ⇌ ADP + 1,2-diisoheptadecanoyl-sn-glycerol 3-phosphate  (cytosol)
   Genes: THEOS_RS05755

47. isoheptadecanoyl-phosphatidate cytidylyltransferase, EC 2.7.7.41
   CTP + 1,2-diisoheptadecanoyl-sn-glycerol 3-phosphate ⇌ PPi + H+ + CDP-1,2-diisoheptadecanoylglycerol  (cytosol)
   Genes: THEOS_RS06620

48. isoheptadecanoyl-CDPdiacylglycerol-serine O-phosphatidyltransferase, EC 2.7.8.8
   L-Serine + CDP-1,2-diisoheptadecanoylglycerol → CMP + 2 H+ + Diisoheptadecanoylphosphatidylserine  (cytosol)

49. isoheptadecanoyl-phosphatidylserine decarboxylase, EC 4.1.1.65
   2 H+ + Diisoheptadecanoylphosphatidylserine → CO2 + Diisoheptadecanoylphosphatidylethanolamine  (cytosol)

50. isoheptadecanoyl-CDPdiacylglycerol:sn-glycerol-3-phosphate 3-phosphatidyltransferase, EC 2.7.8.5
   Glycerol-3-phosphate + CDP-1,2-diisoheptadecanoylglycerol → CMP + Diisoheptadecanoylphosphatidylglycerophosphate  (cytosol)

51. isoheptadecanoyl-Phosphatidylglycerophosphate phosphohydrolase, EC 3.1.3.27
   H2O + Diisoheptadecanoylphosphatidylglycerophosphate → Phosphate + H+ + Diisoheptadecanoylphosphatidylglycerol  (cytosol)

52. isoheptadecanoyl-cardiolipin synthase
   2 Diisoheptadecanoylphosphatidylglycerol → Glycerol + Isoheptadecanoylcardiolipin (B. subtilis)  (cytosol)

53. 3-methylbutanoyl-CoA:[acyl-carrier-protein] transferase, EC 2.3.1.0
   Isovaleryl-CoA + ACP ⇌ CoA + H+ + isovaleryl-ACP  (cytosol)
   Genes: fabD

54. 3-methylbutanoyl-ACP:malonyl-[acyl-carrier-protein] C-acyltransferase (decarboxylating), EC 2.3.1.0
   Malonyl-acyl-carrierprotein- + isovaleryl-ACP → CO2 + ACP + 5-methyl-3-oxo-hexanoyl-ACP  (cytosol)
   Genes: fabF and THEOS_RS03325

55. 5-methyl-3-oxo-hexanoyl-ACP:NADP+ oxidoreductase, EC 1.1.1.0
   NADPH + H+ + 5-methyl-3-oxo-hexanoyl-ACP ⇌ NADP + 5-methyl-3-hydroxy-hexanoyl-ACP  (cytosol)
   Genes: THEOS_RS12185 and THEOS_RS05390 and fabG

56. 5-methyl-3-hydroxy-hexanoyl-ACP hydro-lyase, EC 4.2.1.0
   5-methyl-3-hydroxy-hexanoyl-ACP → H2O + 5-methyl-trans-hex-2-enoyl-ACP  (cytosol)

57. 5-methyl-trans-hex-2-enoyl-ACP:NAD+ oxidoreductase (A-specific), EC 1.3.1.0
   NADH + H+ + 5-methyl-trans-hex-2-enoyl-ACP → NAD + 5-methyl-hexanoyl-ACP  (cytosol)
   Genes: THEOS_RS01035

58. 5-methyl-hexanoyl-ACP:malonyl-[acyl-carrier-protein] C-acyltransferase (decarboxylating), EC 2.3.1.0
   Malonyl-acyl-carrierprotein- + 5-methyl-hexanoyl-ACP → CO2 + ACP + 7-methyl-3-oxo-octanoyl-ACP  (cytosol)
   Genes: fabF and THEOS_RS03325

59. 7-methyl-3-oxo-octanoyl-ACP:NADP+ oxidoreductase, EC 1.1.1.0
   NADPH + H+ + 7-methyl-3-oxo-octanoyl-ACP ⇌ NADP + 7-methyl-3-hydroxy-octanoyl-ACP  (cytosol)
   Genes: THEOS_RS12185 and THEOS_RS05390 and fabG

60. 7-methyl-3-hydroxy-octanoyl-ACP hydro-lyase, EC 4.2.1.0
   7-methyl-3-hydroxy-octanoyl-ACP → H2O + 7-methyl-trans-oct-2-enoyl-ACP  (cytosol)

61. 7-methyl-trans-oct-2-enoyl-ACP:NAD+ oxidoreductase (A-specific), EC 1.3.1.0
   NADH + H+ + 7-methyl-trans-oct-2-enoyl-ACP → NAD + 7-methyl-octanoyl-ACP  (cytosol)
   Genes: THEOS_RS01035

62. 7-methyl-octanoyl-ACP:malonyl-[acyl-carrier-protein] C-acyltransferase (decarboxylating), EC 2.3.1.0
   Malonyl-acyl-carrierprotein- + 7-methyl-octanoyl-ACP → CO2 + ACP + 9-methyl-3-oxo-decanoyl-ACP  (cytosol)
   Genes: fabF and THEOS_RS03325

63. 9-methyl-3-oxo-decanoyl-ACP:NADP+ oxidoreductase, EC 1.1.1.0
   NADPH + H+ + 9-methyl-3-oxo-decanoyl-ACP ⇌ NADP + 9-methyl-3-hydroxy-decanoyl-ACP  (cytosol)
   Genes: THEOS_RS12185 and THEOS_RS05390 and fabG

64. 9-methyl-3-hydroxy-decanoyl-ACP hydro-lyase, EC 4.2.1.0
   9-methyl-3-hydroxy-decanoyl-ACP → H2O + 9-methyl-trans-dec-2-enoyl-ACP  (cytosol)

65. 9-methyl-trans-dec-2-enoyl-ACP:NAD+ oxidoreductase (A-specific), EC 1.3.1.0
   NADH + H+ + 9-methyl-trans-dec-2-enoyl-ACP → NAD + 9-methyl-decanoyl-ACP  (cytosol)
   Genes: THEOS_RS01035

66. 9-methyl-decanoyl-ACP:malonyl-[acyl-carrier-protein] C-acyltransferase (decarboxylating), EC 2.3.1.0
   Malonyl-acyl-carrierprotein- + 9-methyl-decanoyl-ACP → CO2 + ACP + 11-methyl-3-oxo-dodecanoyl-ACP  (cytosol)
   Genes: fabF and THEOS_RS03325

67. 11-methyl-3-oxo-dodecanoyl-ACP:NADP+ oxidoreductase, EC 1.1.1.0
   NADPH + H+ + 11-methyl-3-oxo-dodecanoyl-ACP ⇌ NADP + 11-methyl-3-hydroxy-dodecanoyl-ACP  (cytosol)
   Genes: THEOS_RS12185 and THEOS_RS05390 and fabG

68. 11-methyl-3-hydroxy-dodecanoyl-ACP hydro-lyase, EC 4.2.1.0
   11-methyl-3-hydroxy-dodecanoyl-ACP → H2O + 11-methyl-trans-dodec-2-enoyl-ACP  (cytosol)

69. 11-methyl-trans-dodec-2-enoyl-ACP:NAD+ oxidoreductase (A-specific), EC 1.3.1.0
   NADH + H+ + 11-methyl-trans-dodec-2-enoyl-ACP → NAD + 11-methyl-dodecanoyl-ACP  (cytosol)
   Genes: THEOS_RS01035

70. 11-methyl-dodecanoyl-ACP:malonyl-[acyl-carrier-protein] C-acyltransferase (decarboxylating), EC 2.3.1.0
   Malonyl-acyl-carrierprotein- + 11-methyl-dodecanoyl-ACP → CO2 + ACP + 13-methyl-3-oxo-tetra-decanoyl-ACP  (cytosol)
   Genes: fabF and THEOS_RS03325

71. 13-methyl-3-oxo-tetra-decanoyl-ACP:NADP+ oxidoreductase, EC 1.1.1.0
   NADPH + H+ + 13-methyl-3-oxo-tetra-decanoyl-ACP ⇌ NADP + 13-methyl-3-hydroxy-tetra-decanoyl-ACP  (cytosol)
   Genes: THEOS_RS12185 and THEOS_RS05390 and fabG

72. 13-methyl-3-hydroxy-tetra-decanoyl-ACP hydro-lyase, EC 4.2.1.0
   13-methyl-3-hydroxy-tetra-decanoyl-ACP → H2O + 13-methyl-trans-tetra-dec-2-enoyl-ACP  (cytosol)

73. 13-methyl-trans-tetra-dec-2-enoyl-ACP:NAD+ oxidoreductase (A-specific), EC 1.3.1.0
   NADH + H+ + 13-methyl-trans-tetra-dec-2-enoyl-ACP → NAD + 13-methyl-tetra-decanoyl-ACP  (cytosol)
   Genes: THEOS_RS01035

74. 13-methyl-tetra-decanoyl-ACP:malonyl-[acyl-carrier-protein] C-acyltransferase (decarboxylating), EC 2.3.1.0
   Malonyl-acyl-carrierprotein- + 13-methyl-tetra-decanoyl-ACP → CO2 + ACP + 15-methyl-3-oxo-hexa-decanoyl-ACP  (cytosol)
   Genes: fabF and THEOS_RS03325

75. 15-methyl-3-oxo-hexa-decanoyl-ACP:NADP+ oxidoreductase, EC 1.1.1.0
   NADPH + H+ + 15-methyl-3-oxo-hexa-decanoyl-ACP ⇌ NADP + 15-methyl-3-hydroxy-hexa-decanoyl-ACP  (cytosol)
   Genes: THEOS_RS12185 and THEOS_RS05390 and fabG

76. 15-methyl-3-hydroxy-hexa-decanoyl-ACP hydro-lyase, EC 4.2.1.0
   15-methyl-3-hydroxy-hexa-decanoyl-ACP → H2O + 15-methyl-trans-hexa-dec-2-enoyl-ACP  (cytosol)

77. 15-methyl-trans-hexa-dec-2-enoyl-ACP:NAD+ oxidoreductase (A-specific), EC 1.3.1.0
   NADH + H+ + 15-methyl-trans-hexa-dec-2-enoyl-ACP → NAD + 15-methyl-hexa-decanoyl-ACP  (cytosol)
   Genes: THEOS_RS01035

78. 4-methyl-3-oxo-pentanoyl-ACP:NADP+ oxidoreductase, EC 1.1.1.0
   NADPH + H+ + 4-methyl-3-oxo-pentanoyl-ACP ⇌ NADP + 4-methyl-3-hydroxy-pentanoyl-ACP  (cytosol)
   Genes: THEOS_RS12185 and THEOS_RS05390 and fabG

79. 4-methyl-3-oxo-hexanoyl-ACP:NADP+ oxidoreductase, EC 1.1.1.0
   NADPH + H+ + 4-methyl-3-oxo-hexanoyl-ACP ⇌ NADP + 4-methyl-3-hydroxy-hexanoyl-ACP  (cytosol)
   Genes: THEOS_RS12185 and THEOS_RS05390 and fabG

80. 4-methyl-3-hydroxy-hexanoyl-ACP hydro-lyase, EC 4.2.1.0
   4-methyl-3-hydroxy-hexanoyl-ACP → H2O + 4-methyl-trans-hex-2-enoyl-ACP  (cytosol)

81. 4-methyl-trans-hex-2-enoyl-ACP:NAD+ oxidoreductase (A-specific), EC 1.3.1.0
   NADH + H+ + 4-methyl-trans-hex-2-enoyl-ACP → NAD + 4-methyl-hexanoyl-ACP  (cytosol)
   Genes: THEOS_RS01035

82. 4-methyl-hexanoyl-ACP:malonyl-[acyl-carrier-protein] C-acyltransferase (decarboxylating), EC 2.3.1.0
   Malonyl-acyl-carrierprotein- + 4-methyl-hexanoyl-ACP → CO2 + ACP + 6-methyl-3-oxo-octanoyl-ACP  (cytosol)
   Genes: fabF and THEOS_RS03325

83. 6-methyl-3-oxo-octanoyl-ACP:NADP+ oxidoreductase, EC 1.1.1.0
   NADPH + H+ + 6-methyl-3-oxo-octanoyl-ACP ⇌ NADP + 6-methyl-3-hydroxy-octanoyl-ACP  (cytosol)
   Genes: THEOS_RS12185 and THEOS_RS05390 and fabG

84. 6-methyl-3-hydroxy-octanoyl-ACP hydro-lyase, EC 4.2.1.0
   6-methyl-3-hydroxy-octanoyl-ACP → H2O + 6-methyl-trans-oct-2-enoyl-ACP  (cytosol)

85. 6-methyl-trans-oct-2-enoyl-ACP:NAD+ oxidoreductase (A-specific), EC 1.3.1.0
   NADH + H+ + 6-methyl-trans-oct-2-enoyl-ACP → NAD + 6-methyl-octanoyl-ACP  (cytosol)
   Genes: THEOS_RS01035

86. 6-methyl-octanoyl-ACP:malonyl-[acyl-carrier-protein] C-acyltransferase (decarboxylating), EC 2.3.1.0
   Malonyl-acyl-carrierprotein- + 6-methyl-octanoyl-ACP → CO2 + ACP + 8-methyl-3-oxo-decanoyl-ACP  (cytosol)
   Genes: fabF and THEOS_RS03325

87. 8-methyl-3-oxo-decanoyl-ACP:NADP+ oxidoreductase, EC 1.1.1.0
   NADPH + H+ + 8-methyl-3-oxo-decanoyl-ACP ⇌ NADP + 8-methyl-3-hydroxy-decanoyl-ACP  (cytosol)
   Genes: THEOS_RS12185 and THEOS_RS05390 and fabG

88. 8-methyl-3-hydroxy-decanoyl-ACP hydro-lyase, EC 4.2.1.0
   8-methyl-3-hydroxy-decanoyl-ACP → H2O + 8-methyl-trans-dec-2-enoyl-ACP  (cytosol)

89. 8-methyl-trans-dec-2-enoyl-ACP:NAD+ oxidoreductase (A-specific), EC 1.3.1.0
   NADH + H+ + 8-methyl-trans-dec-2-enoyl-ACP → NAD + 8-methyl-decanoyl-ACP  (cytosol)
   Genes: THEOS_RS01035

90. 8-methyl-decanoyl-ACP:malonyl-[acyl-carrier-protein] C-acyltransferase (decarboxylating), EC 2.3.1.0
   Malonyl-acyl-carrierprotein- + 8-methyl-decanoyl-ACP → CO2 + ACP + 10-methyl-3-oxo-dodecanoyl-ACP  (cytosol)
   Genes: fabF and THEOS_RS03325

91. 10-methyl-3-oxo-dodecanoyl-ACP:NADP+ oxidoreductase, EC 1.1.1.0
   NADPH + H+ + 10-methyl-3-oxo-dodecanoyl-ACP ⇌ NADP + 10-methyl-3-hydroxy-dodecanoyl-ACP  (cytosol)
   Genes: THEOS_RS12185 and THEOS_RS05390 and fabG

92. 10-methyl-3-hydroxy-dodecanoyl-ACP hydro-lyase, EC 4.2.1.0
   10-methyl-3-hydroxy-dodecanoyl-ACP → H2O + 10-methyl-trans-dodec-2-enoyl-ACP  (cytosol)

93. 10-methyl-trans-dodec-2-enoyl-ACP:NAD+ oxidoreductase (A-specific), EC 1.3.1.0
   NADH + H+ + 10-methyl-trans-dodec-2-enoyl-ACP → NAD + 10-methyl-dodecanoyl-ACP  (cytosol)
   Genes: THEOS_RS01035